Ubiquinone and other terpenoid-quinone biosynthesis in Candidatus Vesicomyidisocius calyptogenae
Subsystem of KBase model GCF_000010405.1, a genome-scale metabolic model of Candidatus Vesicomyidisocius calyptogenae. It holds 14 reactions and 7 genes.
The model file names no subsystems; reactions are grouped by the subsystem or pathway that their identifiers have in BiGG, VMH, KEGG or MetaCyc, so a group may be only a fragment of its pathway.

1. L-Tyrosine:2-oxoglutarate aminotransferase, EC 2.6.1.1, 2.6.1.5, 2.6.1.57
   2-Oxoglutarate + L-Tyrosine ⇌ L-Glutamate + p-hydroxyphenylpyruvate  (cytosol)
   Genes: COSY_RS01965 or COSY_RS04290
   KEGG R00734

2. chorismate pyruvate-lyase (4-hydroxybenzoate-forming), EC 4.1.3.40
   Chorismate → Pyruvate + 4-Hydroxybenzoate  (cytosol)
   Genes: COSY_RS04210
   KEGG R01302

3. solanesyl-diphosphate:4-hydroxybenzoate nonaprenyltransferase, EC 2.5.1.39
   4-Hydroxybenzoate + Solanesyl diphosphate ⇌ PPi + H+ + Nonaprenyl-4-hydroxybenzoate  (cytosol)
   Genes: COSY_RS00390
   KEGG R07273

4. all-trans-octaprenyl-diphosphate:4-hydroxybenzoate 3-octaprenyltransferase, EC 2.5.1.-, 2.5.1.39
   4-Hydroxybenzoate + Farnesylfarnesylgeraniol → PPi + H+ + 3-Octaprenyl-4-hydroxybenzoate  (cytosol)
   Genes: COSY_RS00390
   KEGG R05615

5. 3-octaprenyl-4-hydroxybenzoate carboxy-lyase, EC 4.1.1.-
   H+ + 3-Octaprenyl-4-hydroxybenzoate → CO2 + 2-Octaprenylphenol  (cytosol)
   KEGG R04986

6. rxn03394, EC 1.14.13.-
   NADPH + O2 + H+ + 2-Octaprenylphenol → H2O + NADP + 2-Octaprenyl-6-hydroxyphenol  (cytosol)
   Genes: COSY_RS04865
   KEGG R04987

7. S-adenosyl-L-methionine:3-(all-trans-octaprenyl)benzene-1,2-diol 2-O-methyltransferase, EC 2.1.1.222
   S-Adenosyl-L-methionine + 2-Octaprenyl-6-hydroxyphenol ⇌ S-Adenosyl-homocysteine + H+ + 2-Octaprenyl-6-methoxyphenol  (cytosol)
   Genes: COSY_RS02810
   KEGG R04988

8. 3-demethylubiquinone-9 3-o-methyltransferase, EC 2.1.1.64
   S-Adenosyl-L-methionine + 2-Octaprenyl-3-methyl-5-hydroxy-6-methoxy-1,4-benzoquinone ⇌ S-Adenosyl-homocysteine + H+ + Ubiquinone-8  (cytosol)
   Genes: COSY_RS02810
   KEGG R05614

9. Chorismate hydroxymutase, EC 5.4.4.2, 5.4.99.6
   Chorismate → Isochorismate  (cytosol)
   KEGG R01717

10. (1R,6R)-6-hydroxy-2-succinylcyclohexa-2,4-diene-1-carboxylate hydrolyase (2-succinylbenzoate-forming), EC 4.2.1.113
   SHCHC → H2O + Succinylbenzoate  (cytosol)
   KEGG R04031

11. O-Succinylbenzoate:CoA ligase (AMP-forming), EC 6.2.1.26
   ATP + CoA + Succinylbenzoate → PPi + AMP + H+ + Succinylbenzoyl-CoA  (cytosol)
   KEGG R04030

12. O-Succinylbenzoyl-CoA 1,4-dihydroxy-2-naphthoate-lyase, EC 4.1.3.36
   Succinylbenzoyl-CoA → CoA + 1-4-Dihydroxy-2-naphthoate  (cytosol)
   KEGG R04150

13. rxn03397_c0, EC 2.1.1.201
   S-Adenosyl-L-methionine + 2-Octaprenyl-6-methoxy-1,4-benzoquinone → S-Adenosyl-homocysteine + H+ + 2-Octaprenyl-3-methyl-6-methoxy-1,4-benzoquinone  (cytosol)
   KEGG R04990

14. 2-Octaprenyl-3-methyl-6-methoxy-1,4-benzoquinone ,NADPH2:oxygen oxidoreductase, EC 1.14.13.-
   NADPH + O2 + H+ + 2-Octaprenyl-3-methyl-6-methoxy-1,4-benzoquinone → H2O + NADP + 2-Octaprenyl-3-methyl-5-hydroxy-6-methoxy-1,4-benzoquinone  (cytosol)
   Genes: COSY_RS04390
   KEGG R06146

Genes: COSY_RS02810, COSY_RS00390, COSY_RS01965, COSY_RS04290, COSY_RS04210, COSY_RS04390, COSY_RS04865